Path2Models BMID000000142821: Glycolysis / Gluconeogenesis
Organism: Chlamydia trachomatis L2b/Ams2
27 reactions and 31 genes.
The model assigns no subsystems; reactions are grouped by the KEGG pathway of their KEGG reaction, so a group may be only a fragment of its pathway. Arrows are two-way because the pipeline did not curate directions.

reaction | equation | compartment | EC | gene rule | PMID
D-glyceraldehyde-3-phosphate:NAD+ oxidoreductase (phosphorylating) | H(+) + NADH(2-) + 3-phosphonato-D-glyceroyl phosphate(4-) ⇌ D-glyceraldehyde 3-phosphate + NAD(+) + phosphate | intracellular | 1.2.1.12, 1.2.1.13, 1.2.1.59 | L2BAMS2_00531 | -
D-glyceraldehyde-3-phosphate aldose-ketose-isomerase | glycerone phosphate ⇌ D-glyceraldehyde 3-phosphate | intracellular | 5.3.1.1 | L2BAMS2_00337 or MetaCyc_GJU4_346_MONOMER | -
D-glyceraldehyde-3-phosphate:NADP+ oxidoreductase (phosphorylating) | H(+) + 3-phosphonato-D-glyceroyl phosphate(4-) + NADPH ⇌ NADP(+) + D-glyceraldehyde 3-phosphate + phosphate | intracellular | 1.2.1.13, 1.2.1.59 | L2BAMS2_00531 or MetaCyc_GJU4_536_MONOMER | -
D-fructose-1,6-bisphosphate D-glyceraldehyde-3-phosphate-lyase (glycerone-phosphate-forming) | D-fructofuranose 1,6-bisphosphate(4-) ⇌ D-glyceraldehyde 3-phosphate + glycerone phosphate | intracellular | 4.1.2.13 | MetaCyc_GJU4_226_MONOMER | -
D-glyceraldehyde 3-phosphate:NADP+ oxidoreductase | H2O + NADP(+) + D-glyceraldehyde 3-phosphate ⇌ 2 H(+) + 3-phospho-D-glycerate + NADPH | intracellular | 1.2.1.9 | MetaCyc_GJU4_536_MONOMER | -
2-Phospho-D-glycerate 2,3-phosphomutase | 3-phospho-D-glycerate ⇌ 2-phospho-D-glycerate | intracellular | 5.4.2.1, 5.4.2.4 | L2BAMS2_00762 or MetaCyc_GJU4_763_MONOMER | -
2-phospho-D-glycerate hydro-lyase (phosphoenolpyruvate-forming) | H2O + phosphoenolpyruvate ⇌ 2-phospho-D-glycerate | intracellular | 4.2.1.11 | L2BAMS2_00614 or MetaCyc_GJU4_618_MONOMER | -
ATP:3-phospho-D-glycerate 1-phosphotransferase | 3-phosphonato-D-glyceroyl phosphate(4-) + ADP ⇌ 3-phospho-D-glycerate + ATP | intracellular | 2.7.2.3 | L2BAMS2_00732 or MetaCyc_GJU4_733_MONOMER | -
enzyme N6-(dihydrolipoyl)lysine:NAD+ oxidoreductase | H(+) + NADH(2-) + Enzyme N6-(lipoyl)lysine ⇌ dihydrolipoylprotein + NAD(+) | intracellular | 1.8.1.4 | L2BAMS2_00584 or L2BAMS2_00056 or L2BAMS2_00057 or L2BAMS2_00414 or L2BAMS2_00351 or L2BAMS2_00250 or L2BAMS2_00251 or L2BAMS2_00252 | -
acetyl-CoA:enzyme N6-(dihydrolipoyl)lysine S-acetyltransferase | dihydrolipoylprotein + acetyl-CoA(4-) ⇌ CoA + [Dihydrolipoyllysine-residue acetyltransferase] S-acetyldihydrolipoyllysine | intracellular | 2.3.1.12 | L2BAMS2_00252 or L2BAMS2_00250 or L2BAMS2_00251 or L2BAMS2_00584 | -
R03270 | H(+) + [Dihydrolipoyllysine-residue acetyltransferase] S-acetyldihydrolipoyllysine + Thiamine diphosphate ⇌ 2-Hydroxyethyl-ThPP + Enzyme N6-(lipoyl)lysine | intracellular | 1.2.4.1 | L2BAMS2_00250 or L2BAMS2_00251 or L2BAMS2_00252 or L2BAMS2_00584 | -
pyruvate:thiamin diphosphate acetaldehydetransferase (decarboxylating) | H(+) + H(+) + pyruvate + Thiamine diphosphate ⇌ CO(2) + 2-Hydroxyethyl-ThPP | intracellular | 1.2.4.1, 2.2.1.6, 4.1.1.1 | L2BAMS2_00250 or L2BAMS2_00251 or L2BAMS2_00252 or L2BAMS2_00584 or MetaCyc_GJU4_259_MONOMER or MetaCyc_GJU4_260_MONOMER or MetaCyc_GJU4_261_MONOMER | -
GTP:oxaloacetate carboxy-lyase (adding GTP;phosphoenolpyruvate-forming) | H(+) + oxaloacetate + GTP ⇌ CO(2) + GDP(2-) + phosphoenolpyruvate | intracellular | 4.1.1.32 | L2BAMS2_00750 or MetaCyc_GJU4_751_MONOMER | -
ITP:oxaloacetate carboxy-lyase (adding ITP; phosphoenolpyruvate-forming) | H(+) + CO(2) + phosphoenolpyruvate + IDP ⇌ ITP(3-) + oxaloacetate | intracellular | 4.1.1.32, 4.1.1.49 | L2BAMS2_00750 | -
ATP:oxaloacetate carboxy-lyase (transphosphorylating;phosphoenolpyruvate-forming) | CO(2) + ADP + phosphoenolpyruvate ⇌ ATP + oxaloacetate | intracellular | 4.1.1.49 | L2BAMS2_00750 or MetaCyc_GJU4_751_MONOMER | -
pyruvate:ferredoxin 2-oxidoreductase (CoA-acetylating) | H(+) + CO(2) + reduced ferredoxin + acetyl-CoA(4-) ⇌ CoA + oxidized ferredoxin + pyruvate | intracellular | 1.2.7.-, 1.2.7.1 | L2BAMS2_00250 or L2BAMS2_00251 or L2BAMS2_00252 or L2BAMS2_00584 | -
ATP:pyruvate 2-O-phosphotransferase | pyruvate + ATP ⇌ H(+) + ADP + phosphoenolpyruvate | intracellular | 2.7.1.40 | L2BAMS2_00342 or L2BAMS2_00525 or MetaCyc_GJU4_351_MONOMER | -
(S)-Lactate:NAD+ oxidoreductase | H(+) + NADH(2-) + pyruvate ⇌ (S)-lactate + NAD(+) | intracellular | 1.1.1.27 | - | -
ATP:D-fructose-6-phosphate 1-phosphotransferase | H(+) + D-fructofuranose 1,6-bisphosphate(4-) + ADP ⇌ ATP + beta-D-fructofuranose 6-phosphate(2-) | intracellular | 2.7.1.11 | L2BAMS2_00206 | -
alpha-D-Glucose 6-phosphate ketol-isomerase | beta-D-fructofuranose 6-phosphate(2-) ⇌ alpha-D-glucose 6-phosphate(2-) | intracellular | 5.3.1.9 | L2BAMS2_00391 or MetaCyc_GJU4_399_MONOMER | -
alpha-D-Glucose 6-phosphate ketol-isomerase | alpha-D-glucose 6-phosphate(2-) ⇌ beta-D-glucose 6-phosphate(2-) | intracellular | 5.1.3.15, 5.3.1.9 | L2BAMS2_00391 | -
D-glucose-6-phosphate aldose-ketose-isomerase | beta-D-fructofuranose 6-phosphate(2-) ⇌ beta-D-glucose 6-phosphate(2-) | intracellular | 5.3.1.9 | L2BAMS2_00391 or MetaCyc_GJU4_399_MONOMER | -
ATP:beta-D-glucose 6-phosphotransferase | H(+) + beta-D-glucose 6-phosphate(2-) + ADP ⇌ beta-D-glucose + ATP | intracellular | 2.7.1.1, 2.7.1.2 | - | -
D-glucose 1-epimerase | beta-D-glucose ⇌ alpha-D-glucose | intracellular | 5.1.3.3 | - | -
alpha-D-Glucose 1-phosphate 1,6-phosphomutase | alpha-D-glucose 6-phosphate(2-) ⇌ alpha-D-glucose 1-phosphate(2-) | intracellular | 5.4.2.10, 5.4.2.2, 5.4.2.5, 5.4.2.6, 5.4.2.8 | MetaCyc_GJU4_309_MONOMER | -
D-Fructose-1,6-bisphosphate 1-phosphohydrolase | H2O + D-fructofuranose 1,6-bisphosphate(4-) ⇌ beta-D-fructofuranose 6-phosphate(2-) + phosphate | intracellular | 3.1.3.11 | L2BAMS2_00206 | -
ADP:D-fructose-6-phosphate 1-phosphotransferase | H(+) + AMP + D-fructofuranose 1,6-bisphosphate(4-) ⇌ ADP + beta-D-fructofuranose 6-phosphate(2-) | intracellular | 2.7.1.146 | L2BAMS2_00206 | -